Biosynthesis of secondary metabolites - Corynebacterium macclintockiae
KEGG pathway cmal01110
Organism: Corynebacterium macclintockiae (Prokaryotes > Bacteria > Actinomycetota > Corynebacterium)
Derived from the reference map by orthology, which does not show that the pathway is active here.
Only part of this genome's gene assignments is listed here.
Class: Pathway map

## Valine/isoleucine biosynthesis, pyruvate => valine / 2-oxobutanoate => isoleucine (module M00019, complete in this genome)
(1) Pyruvate <=> (S)-2-Acetolactate. (S)-2-Acetolactate + CO2 <=> 2 Pyruvate (R00226, EC 2.2.1.6). Catalysed by acetolactate synthase I/II/III large subunit: ACMX9P_04065; acetolactate synthase I/III small subunit: ilvN (ACMX9P_04070).
(2) (S)-2-Acetolactate <=> 3-Hydroxy-3-methyl-2-oxobutanoic acid (R05071, EC 1.1.1.86). Catalysed by ketol-acid reductoisomerase: ilvC (ACMX9P_04075).
(3) 3-Hydroxy-3-methyl-2-oxobutanoic acid <=> (R)-2,3-Dihydroxy-3-methylbutanoate. (R)-2,3-Dihydroxy-3-methylbutanoate + NADP+ <=> 3-Hydroxy-3-methyl-2-oxobutanoic acid + NADPH + H+ (R04440, EC 1.1.1.86). Catalysed by ketol-acid reductoisomerase: ilvC.
Alternative to steps 2-3: (S)-2-Acetolactate => (R)-2,3-Dihydroxy-3-methylbutanoate. (R)-2,3-Dihydroxy-3-methylbutanoate + NADP+ <=> (S)-2-Acetolactate + NADPH + H+ (R04439, EC 1.1.1.86). Catalysed by ketol-acid reductoisomerase: ilvC.
(4) (R)-2,3-Dihydroxy-3-methylbutanoate <=> 3-Methyl-2-oxobutanoic acid. (R)-2,3-Dihydroxy-3-methylbutanoate <=> 3-Methyl-2-oxobutanoic acid + H2O (R04441, EC 4.2.1.9). Catalysed by dihydroxy-acid dehydratase: ilvD (ACMX9P_04050).
(5) 3-Methyl-2-oxobutanoic acid <=> L-Valine. Reaction R01214.
(6) New starting compound: 2-Oxobutanoate <=> (S)-2-Aceto-2-hydroxybutanoate. Pyruvate + 2-Oxobutanoate <=> (S)-2-Aceto-2-hydroxybutanoate + CO2 (R08648, EC 2.2.1.6). Catalysed by acetolactate synthase I/II/III large subunit: ACMX9P_04065; acetolactate synthase I/III small subunit: ilvN.
(7) (S)-2-Aceto-2-hydroxybutanoate <=> (R)-3-Hydroxy-3-methyl-2-oxopentanoate (R05069, EC 1.1.1.86). Catalysed by ketol-acid reductoisomerase: ilvC.
(8) (R)-3-Hydroxy-3-methyl-2-oxopentanoate <=> (R)-2,3-Dihydroxy-3-methylpentanoate. (R)-2,3-Dihydroxy-3-methylpentanoate + NADP+ <=> (R)-3-Hydroxy-3-methyl-2-oxopentanoate + NADPH + H+ (R05068, EC 1.1.1.86). Catalysed by ketol-acid reductoisomerase: ilvC.
(9) (R)-2,3-Dihydroxy-3-methylpentanoate <=> (S)-3-Methyl-2-oxopentanoic acid. (R)-2,3-Dihydroxy-3-methylpentanoate <=> (S)-3-Methyl-2-oxopentanoic acid + H2O (R05070, EC 4.2.1.9). Catalysed by dihydroxy-acid dehydratase: ilvD.
(10) (S)-3-Methyl-2-oxopentanoic acid <=> L-Isoleucine. Reaction R02199.

## Leucine biosynthesis, 2-oxoisovalerate => 2-oxoisocaproate (module M00432, complete in this genome)
(1) 3-Methyl-2-oxobutanoic acid + Acetyl-CoA <=> alpha-Isopropylmalate. alpha-Isopropylmalate + CoA <=> Acetyl-CoA + 3-Methyl-2-oxobutanoic acid + H2O (R01213, EC 2.3.3.13). Catalysed by 2-isopropylmalate synthase: leuA (ACMX9P_00310).
(2) alpha-Isopropylmalate <=> (2R,3S)-3-Isopropylmalate. alpha-Isopropylmalate <=> 2-Isopropylmaleate + H2O (R03968, EC 4.2.1.33). Catalysed by 3-isopropylmalate/(R)-2-methylmalate dehydratase large subunit: leuC (ACMX9P_04350); 3-isopropylmalate/(R)-2-methylmalate dehydratase small subunit: leuD (ACMX9P_04355). Then: (2R,3S)-3-Isopropylmalate <=> 2-Isopropylmaleate + H2O (R04001, EC 4.2.1.33). Catalysed by 3-isopropylmalate/(R)-2-methylmalate dehydratase large subunit: leuC; 3-isopropylmalate/(R)-2-methylmalate dehydratase small subunit: leuD.
(3) (2R,3S)-3-Isopropylmalate => 4-Methyl-2-oxopentanoate. Reaction R04426 then R01652.

## Cysteine biosynthesis, serine => cysteine (module M00021, complete in this genome)
(1) L-Serine <=> O-Acetyl-L-serine. L-Serine + Acetyl-CoA <=> O-Acetyl-L-serine + CoA (R00586, EC 2.3.1.30). Catalysed by serine O-acetyltransferase: epsC (ACMX9P_08690).
(2) O-Acetyl-L-serine + Hydrogen sulfide <=> L-Cysteine. O-Acetyl-L-serine + Hydrogen sulfide <=> L-Cysteine + Acetate (R00897, EC 2.5.1.47). Catalysed by cysteine synthase: cysK (ACMX9P_08685).

## Shikimate pathway, phosphoenolpyruvate + erythrose-4P => chorismate (module M00022, partly present)
(1) Phosphoenolpyruvate + D-Erythrose 4-phosphate <=> 2-Dehydro-3-deoxy-D-arabino-heptonate 7-phosphate. Phosphoenolpyruvate + D-Erythrose 4-phosphate + H2O <=> 2-Dehydro-3-deoxy-D-arabino-heptonate 7-phosphate + Orthophosphate (R01826, EC 2.5.1.54). Catalysed by 3-deoxy-7-phosphoheptulonate synthase: ACMX9P_07075.
(2) 2-Dehydro-3-deoxy-D-arabino-heptonate 7-phosphate <=> 3-Dehydroquinate. 2-Dehydro-3-deoxy-D-arabino-heptonate 7-phosphate <=> 3-Dehydroquinate + Orthophosphate (R03083, EC 4.2.3.4). Catalysed by 3-dehydroquinate synthase: aroB (ACMX9P_05320).
(3) 3-Dehydroquinate <=> 3-Dehydroshikimate. 3-Dehydroquinate <=> 3-Dehydroshikimate + H2O (R03084, EC 4.2.1.10). Catalysed by 3-dehydroquinate dehydratase II: aroQ (ACMX9P_05325).
(4) 3-Dehydroshikimate <=> Shikimate. Reaction R02413.
(5) Shikimate <=> Shikimate 3-phosphate. Reaction R02412.
(6) Shikimate 3-phosphate <=> 5-O-(1-Carboxyvinyl)-3-phosphoshikimate. Phosphoenolpyruvate + Shikimate 3-phosphate <=> Orthophosphate + 5-O-(1-Carboxyvinyl)-3-phosphoshikimate (R03460, EC 2.5.1.19). Catalysed by 3-phosphoshikimate 1-carboxyvinyltransferase: aroA (ACMX9P_02405).
(7) 5-O-(1-Carboxyvinyl)-3-phosphoshikimate <=> Chorismate. 5-O-(1-Carboxyvinyl)-3-phosphoshikimate <=> Chorismate + Orthophosphate (R01714, EC 4.2.3.5). Catalysed by chorismate synthase: aroC (ACMX9P_05310).

## Histidine biosynthesis, PRPP => histidine (module M00026, partly present)
(1) 5-Phospho-alpha-D-ribose 1-diphosphate <=> 1-(5-Phospho-D-ribosyl)-ATP. 1-(5-Phospho-D-ribosyl)-ATP + Diphosphate <=> ATP + 5-Phospho-alpha-D-ribose 1-diphosphate (R01071, EC 2.4.2.17). Catalysed by ATP phosphoribosyltransferase: hisG (ACMX9P_05720).
(2) 1-(5-Phospho-D-ribosyl)-ATP <=> Phosphoribosyl-AMP. Reaction R04035.
(3) Phosphoribosyl-AMP <=> 5-(5-Phospho-D-ribosylaminoformimino)-1-(5-phosphoribosyl)-imidazole-4-carboxamide. Phosphoribosyl-AMP + H2O <=> 5-(5-Phospho-D-ribosylaminoformimino)-1-(5-phosphoribosyl)-imidazole-4-carboxamide (R04037, EC 3.5.4.19). Catalysed by phosphoribosyl-AMP cyclohydrolase: hisI (ACMX9P_06750).
(4) 5-(5-Phospho-D-ribosylaminoformimino)-1-(5-phosphoribosyl)-imidazole-4-carboxamide <=> N-(5'-Phospho-D-1'-ribulosylformimino)-5-amino-1-(5''-phospho-D-ribosyl)-4-imidazolecarboxamide. Reaction R04640.
(5) N-(5'-Phospho-D-1'-ribulosylformimino)-5-amino-1-(5''-phospho-D-ribosyl)-4-imidazolecarboxamide <=> D-erythro-1-(Imidazol-4-yl)glycerol 3-phosphate. N-(5'-Phospho-D-1'-ribulosylformimino)-5-amino-1-(5''-phospho-D-ribosyl)-4-imidazolecarboxamide + L-Glutamine <=> D-erythro-1-(Imidazol-4-yl)glycerol 3-phosphate + 1-(5'-Phosphoribosyl)-5-amino-4-imidazolecarboxamide + L-Glutamate (R04558, EC 4.3.2.10). Catalysed by imidazole glycerol-phosphate synthase subunit HisF: hisF (ACMX9P_06755); imidazole glycerol-phosphate synthase subunit HisH: hisH (ACMX9P_06770).
(6) D-erythro-1-(Imidazol-4-yl)glycerol 3-phosphate <=> 3-(Imidazol-4-yl)-2-oxopropyl phosphate. Reaction R03457.
(7) 3-(Imidazol-4-yl)-2-oxopropyl phosphate <=> L-Histidinol phosphate. Reaction R03243.
(8) L-Histidinol phosphate <=> L-Histidinol. Reaction R03013.
(9) L-Histidinol <=> L-Histidinal. L-Histidinol + NAD+ <=> L-Histidinal + NADH + H+ (R03012, EC 1.1.1.23). Catalysed by histidinol dehydrogenase: hisD (ACMX9P_06790).
(10) L-Histidinal <=> L-Histidine. L-Histidinal + H2O + NAD+ <=> L-Histidine + NADH + H+ (R01163, EC 1.1.1.23). Catalysed by histidinol dehydrogenase: hisD.

## Threonine biosynthesis, aspartate => homoserine => threonine (module M00018, partly present)
(1) L-Aspartate <=> 4-Phospho-L-aspartate. Reaction R00480.
(2) 4-Phospho-L-aspartate <=> L-Aspartate 4-semialdehyde. Reaction R02291.
(3) L-Aspartate 4-semialdehyde <=> L-Homoserine. L-Homoserine + NAD+ <=> L-Aspartate 4-semialdehyde + NADH + H+ (R01773, EC 1.1.1.3). Catalysed by homoserine dehydrogenase: ACMX9P_03790. Alternatively: L-Homoserine + NADP+ <=> L-Aspartate 4-semialdehyde + NADPH + H+ (R01775, EC 1.1.1.3). Catalysed by homoserine dehydrogenase: ACMX9P_03790.
(4) L-Homoserine <=> O-Phospho-L-homoserine. ATP + L-Homoserine <=> ADP + O-Phospho-L-homoserine (R01771, EC 2.7.1.39). Catalysed by homoserine kinase: thrB (ACMX9P_03800).
(5) O-Phospho-L-homoserine <=> L-Threonine. O-Phospho-L-homoserine + H2O <=> L-Threonine + Orthophosphate (R01466, EC 4.2.3.1). Catalysed by threonine synthase: thrC (ACMX9P_03795).

## Trehalose biosynthesis, D-glucose-1P => trehalose (module M00565, partly present)
(1) D-Glucose 1-phosphate <=> ADP-glucose. ATP + D-Glucose 1-phosphate <=> Diphosphate + ADP-glucose (R00948, EC 2.7.7.27). Catalysed by glucose-1-phosphate adenylyltransferase: glgC (ACMX9P_03655).
(2) ADP-glucose <=> Amylose. Reaction R02421.
(3) Amylose <=> Starch. Reaction R02110.
(4) Starch <=> Maltodextrin. Starch + n H2O <=> (n+1) Maltodextrin (R11261, EC 3.2.1.68). Catalysed by isoamylase: glgX (ACMX9P_06820).
(5) Maltodextrin <=> 1-alpha-D-[(1->4)-alpha-D-Glucosyl](n-1)-alpha-D-glucopyranoside (R01824, EC 5.4.99.15). Catalysed by (1->4)-alpha-D-glucan 1-alpha-D-glucosylmutase: treY (ACMX9P_06830).
(6) 1-alpha-D-[(1->4)-alpha-D-Glucosyl](n-1)-alpha-D-glucopyranoside <=> alpha,alpha-Trehalose. 1-alpha-D-[(1->4)-alpha-D-Glucosyl](n-1)-alpha-D-glucopyranoside + H2O <=> alpha,alpha-Trehalose + Maltodextrin (R11256, EC 3.2.1.141). Catalysed by maltooligosyltrehalose trehalohydrolase: treZ (ACMX9P_06855).

## Heme biosynthesis, animals and fungi, glycine => heme (module M00868, partly present)
(1) Glycine <=> 5-Aminolevulinate. Reaction R00830.
(2) 5-Aminolevulinate <=> Porphobilinogen. 2 5-Aminolevulinate <=> Porphobilinogen + 2 H2O (R00036, EC 4.2.1.24). Catalysed by porphobilinogen synthase: hemB (ACMX9P_00815).
(3) Porphobilinogen <=> Hydroxymethylbilane. 4 Porphobilinogen + H2O <=> Hydroxymethylbilane + 4 Ammonia (R00084, EC 2.5.1.61). Catalysed by hydroxymethylbilane synthase: hemC (ACMX9P_00805).
(4) Hydroxymethylbilane <=> Uroporphyrinogen III. Reaction R03165.
(5) Uroporphyrinogen III <=> Coproporphyrinogen III. Uroporphyrinogen III <=> Coproporphyrinogen III + 4 CO2 (R03197, EC 4.1.1.37). Catalysed by uroporphyrinogen decarboxylase: hemE (ACMX9P_05060).
(6) Coproporphyrinogen III <=> Protoporphyrinogen IX. Reaction R03220.
(7) Protoporphyrinogen IX <=> Protoporphyrin. Protoporphyrinogen IX + 3 Oxygen <=> Protoporphyrin + 3 Hydrogen peroxide (R03222, EC 1.3.3.4). Catalysed by protoporphyrinogen/coproporphyrinogen III oxidase: hemG (ACMX9P_05065).
(8) Protoporphyrin <=> Heme. Reaction R00310.

## Pantothenate biosynthesis, valine/L-aspartate => pantothenate (module M00119, partly present)
(1) L-Valine <=> 3-Methyl-2-oxobutanoic acid. Reaction R01214.
(2) 3-Methyl-2-oxobutanoic acid <=> 2-Dehydropantoate. 5,10-Methylenetetrahydrofolate + 3-Methyl-2-oxobutanoic acid + H2O <=> Tetrahydrofolate + 2-Dehydropantoate (R01226, EC 2.1.2.11). Catalysed by 3-methyl-2-oxobutanoate hydroxymethyltransferase: panB (ACMX9P_07370).
(3) 2-Dehydropantoate <=> (R)-Pantoate. Reaction R02472.
(4) New starting compound: L-Aspartate <=> beta-Alanine. L-Aspartate <=> beta-Alanine + CO2 (R00489, EC 4.1.1.11). Catalysed by aspartate 1-decarboxylase: panD (ACMX9P_09145).
(5) (R)-Pantoate + beta-Alanine <=> Pantothenate. ATP + (R)-Pantoate + beta-Alanine <=> AMP + Diphosphate + Pantothenate (R02473, EC 6.3.2.1). Catalysed by pantoate--beta-alanine ligase: panC (ACMX9P_09175).

## Ornithine-ammonia cycle (module M00978, partly present)
(1) Ammonia <=> L-Glutamine. Reaction R00253.
(2) L-Glutamine <=> Carbamoyl phosphate. 2 ATP + L-Glutamine + HCO3- + H2O <=> 2 ADP + Orthophosphate + L-Glutamate + Carbamoyl phosphate (R00575, EC 6.3.5.5). Catalysed by carbamoyl-phosphate synthase large subunit: carB (ACMX9P_05365); carbamoyl-phosphate synthase small subunit: carA (ACMX9P_05360).
(3) Carbamoyl phosphate <=> L-Citrulline. Carbamoyl phosphate + L-Ornithine <=> Orthophosphate + L-Citrulline (R01398, EC 2.1.3.3). Catalysed by ornithine carbamoyltransferase: argF (ACMX9P_06200).
(4) L-Citrulline <=> N-(L-Arginino)succinate. Reaction R01954.
(5) N-(L-Arginino)succinate <=> L-Arginine. N-(L-Arginino)succinate <=> Fumarate + L-Arginine (R01086, EC 4.3.2.1). Catalysed by argininosuccinate lyase: argH (ACMX9P_06185).
(6) L-Arginine <=> CO2 + Ammonia. Reaction R13308.

## Zeaxanthin biosynthesis, lycopene => beta-carotene => zeaxanthin (module M01045, partly present)
(1) Lycopene <=> gamma-Carotene (R05341, EC 5.5.1.19). Catalysed by lycopene beta-cyclase: ACMX9P_05585.
(2) gamma-Carotene <=> beta-Carotene (R03824, EC 5.5.1.19). Catalysed by lycopene beta-cyclase: ACMX9P_05585.
(3) beta-Carotene <=> beta-Cryptoxanthin. Reaction R07558.
(4) beta-Cryptoxanthin <=> Zeaxanthin. Reaction R07559.

## Further reactions
15-cis-Phytoene <=> all-trans-Phytofluene. 15-cis-Phytoene + Acceptor <=> all-trans-Phytofluene + Reduced acceptor (R09692, EC 1.3.99.28, 1.3.99.29, 1.3.99.31). Catalysed by phytoene desaturase: crtI (ACMX9P_07055).
all-trans-Phytofluene <=> all-trans-zeta-Carotene. all-trans-Phytofluene + Acceptor <=> all-trans-zeta-Carotene + Reduced acceptor (R04787, EC 1.3.99.28, 1.3.99.29, 1.3.99.31). Catalysed by phytoene desaturase: crtI.
all-trans-zeta-Carotene <=> all-trans-Neurosporene. all-trans-zeta-Carotene + Reduced acceptor + Oxygen <=> all-trans-Neurosporene + 2 H2O + Acceptor (R04798, EC 1.3.99.26, 1.3.99.28, 1.3.99.31). Catalysed by phytoene desaturase: crtI.
all-trans-Neurosporene <=> Lycopene. all-trans-Neurosporene + Reduced acceptor + Oxygen <=> Lycopene + Acceptor + 2 H2O (R04800, EC 1.3.99.26, 1.3.99.31). Catalysed by phytoene desaturase: crtI.
Isochorismate <=> 2-Succinyl-5-enolpyruvyl-6-hydroxy-3-cyclohexene-1-carboxylate. Isochorismate + 2-Oxoglutarate <=> 2-Succinyl-5-enolpyruvyl-6-hydroxy-3-cyclohexene-1-carboxylate + CO2 (R08165, EC 2.2.1.9). Catalysed by 2-succinyl-5-enolpyruvyl-6-hydroxy-3-cyclohexene-1-carboxylate synthase: menD (ACMX9P_00965).
Glycine <=> L-Serine. 5,10-Methylenetetrahydrofolate + Glycine + H2O <=> Tetrahydrofolate + L-Serine (R00945, EC 2.1.2.1). Catalysed by glycine hydroxymethyltransferase: glyA (ACMX9P_03220).
Glycine <=> Ammonia. Glycine + Tetrahydrofolate + NAD+ <=> 5,10-Methylenetetrahydrofolate + Ammonia + CO2 + NADH + H+ (R01221, EC 1.4.1.27). Catalysed by dihydrolipoyl dehydrogenase: lpdA (ACMX9P_00590); glycine cleavage system T protein (aminomethyltransferase): gcvT (ACMX9P_09550); glycine cleavage system H protein: gcvH (ACMX9P_09545).
2,5-Diamino-6-(5-phospho-D-ribosylamino)pyrimidin-4(3H)-one <=> 5-Amino-6-(5'-phosphoribosylamino)uracil. 2,5-Diamino-6-(5-phospho-D-ribosylamino)pyrimidin-4(3H)-one + H2O <=> 5-Amino-6-(5'-phosphoribosylamino)uracil + Ammonia (R03459, EC 3.5.4.26). Catalysed by diaminohydroxyphosphoribosylaminopyrimidine deaminase / 5-amino-6-(5-phosphoribosylamino)uracil reductase: ribD (ACMX9P_05425).
5-Amino-6-(5'-phosphoribosylamino)uracil <=> 5-Amino-6-(5'-phospho-D-ribitylamino)uracil. 5-Amino-6-(5'-phospho-D-ribitylamino)uracil + NADP+ <=> 5-Amino-6-(5'-phosphoribosylamino)uracil + NADPH + H+ (R03458, EC 1.1.1.193). Catalysed by diaminohydroxyphosphoribosylaminopyrimidine deaminase / 5-amino-6-(5-phosphoribosylamino)uracil reductase: ribD.
5-Amino-6-(1-D-ribitylamino)uracil + L-3,4-Dihydroxybutan-2-one 4-phosphate <=> 6,7-Dimethyl-8-(D-ribityl)lumazine. 5-Amino-6-(1-D-ribitylamino)uracil + L-3,4-Dihydroxybutan-2-one 4-phosphate <=> 6,7-Dimethyl-8-(D-ribityl)lumazine + 2 H2O + Orthophosphate (R04457, EC 2.5.1.78). Catalysed by 6,7-dimethyl-8-ribityllumazine synthase: ribH (ACMX9P_05440).
1-Deoxy-D-xylulose 5-phosphate <=> 2-C-Methyl-D-erythritol 4-phosphate. 2-C-Methyl-D-erythritol 4-phosphate + NADP+ <=> 1-Deoxy-D-xylulose 5-phosphate + NADPH + H+ (R05688, EC 1.1.1.267). Catalysed by 1-deoxy-D-xylulose-5-phosphate reductoisomerase: dxr (ACMX9P_04615).
2-C-Methyl-D-erythritol 2,4-cyclodiphosphate <=> 1-Hydroxy-2-methyl-2-butenyl 4-diphosphate. 2-C-Methyl-D-erythritol 2,4-cyclodiphosphate + 2 Reduced ferredoxin <=> 1-Hydroxy-2-methyl-2-butenyl 4-diphosphate + H2O + 2 Oxidized ferredoxin (R08689, EC 1.17.7.1). Catalysed by (E)-4-hydroxy-3-methylbut-2-enyl-diphosphate synthase: ispG (ACMX9P_04625).
2-C-Methyl-D-erythritol 2,4-cyclodiphosphate <=> 1-Hydroxy-2-methyl-2-butenyl 4-diphosphate. 1-Hydroxy-2-methyl-2-butenyl 4-diphosphate + H2O + Oxidized flavodoxin <=> 2-C-Methyl-D-erythritol 2,4-cyclodiphosphate + Reduced flavodoxin (R10859, EC 1.17.7.3). Catalysed by (E)-4-hydroxy-3-methylbut-2-enyl-diphosphate synthase: ispG.
Uroporphyrinogen III <=> Precorrin 2. 2 S-Adenosyl-L-methionine + Uroporphyrinogen III <=> 2 S-Adenosyl-L-homocysteine + Precorrin 2 (R03194, EC 2.1.1.107). Catalysed by uroporphyrin-III C-methyltransferase: cobA (ACMX9P_04705).
Indoleglycerol phosphate <=> Indole. Indoleglycerol phosphate <=> Indole + D-Glyceraldehyde 3-phosphate (R02340, EC 4.2.1.20). Catalysed by tryptophan synthase alpha chain: trpA (ACMX9P_06725).
L-Methionine <=> S-Adenosyl-L-methionine. Orthophosphate + Diphosphate + S-Adenosyl-L-methionine <=> ATP + L-Methionine + H2O (R00177, EC 2.5.1.6). Catalysed by S-adenosylmethionine synthetase: metK (ACMX9P_01835), metK (ACMX9P_05395).
(2S,4S)-4-Hydroxy-2,3,4,5-tetrahydrodipicolinate <=> 2,3,4,5-Tetrahydrodipicolinate. 2,3,4,5-Tetrahydrodipicolinate + NAD+ + H2O <=> (2S,4S)-4-Hydroxy-2,3,4,5-tetrahydrodipicolinate + NADH + H+ (R04198, EC 1.17.1.8). Catalysed by 4-hydroxy-tetrahydrodipicolinate reductase: dapB (ACMX9P_04785).
(2S,4S)-4-Hydroxy-2,3,4,5-tetrahydrodipicolinate <=> 2,3,4,5-Tetrahydrodipicolinate. 2,3,4,5-Tetrahydrodipicolinate + NADP+ + H2O <=> (2S,4S)-4-Hydroxy-2,3,4,5-tetrahydrodipicolinate + NADPH + H+ (R04199, EC 1.17.1.8). Catalysed by 4-hydroxy-tetrahydrodipicolinate reductase: dapB.
LL-2,6-Diaminoheptanedioate <=> meso-2,6-Diaminoheptanedioate (R02735, EC 5.1.1.7). Catalysed by diaminopimelate epimerase: dapF (ACMX9P_04890).
meso-2,6-Diaminoheptanedioate <=> L-Lysine. meso-2,6-Diaminoheptanedioate <=> L-Lysine + CO2 (R00451, EC 4.1.1.20). Catalysed by diaminopimelate decarboxylase: lysA (ACMX9P_03785).
Isocitrate <=> Glyoxylate. Isocitrate <=> Succinate + Glyoxylate (R00479, EC 4.1.3.1). Catalysed by isocitrate/methylisocitrate lyase: aceA (ACMX9P_00645).
Indoleglycerol phosphate <=> L-Tryptophan. L-Serine + Indoleglycerol phosphate <=> L-Tryptophan + D-Glyceraldehyde 3-phosphate + H2O (R02722, EC 4.2.1.20). Catalysed by tryptophan synthase alpha chain: trpA.
dTDP-glucose <=> dTDP-4-oxo-6-deoxy-D-glucose. dTDP-glucose <=> dTDP-4-oxo-6-deoxy-D-glucose + H2O (R06513, EC 4.2.1.46). Catalysed by dTDP-glucose 4,6-dehydratase: rfbB (ACMX9P_00865).
delta-Carotene <=> alpha-Carotene (R06962, EC 5.5.1.19). Catalysed by lycopene beta-cyclase: ACMX9P_05585.
Prephenate <=> Phenylpyruvate. Prephenate <=> Phenylpyruvate + H2O + CO2 (R01373, EC 4.2.1.51). Catalysed by prephenate dehydratase: pheA (ACMX9P_10045).
L-Arogenate <=> L-Phenylalanine. L-Arogenate <=> L-Phenylalanine + H2O + CO2 (R00691, EC 4.2.1.51). Catalysed by prephenate dehydratase: pheA.
cis-beta-D-Glucosyl-2-hydroxycinnamate <=> cis-2-Hydroxycinnamate. cis-beta-D-Glucosyl-2-hydroxycinnamate + H2O <=> cis-2-Hydroxycinnamate + D-Glucose (R04998, EC 3.2.1.21). Catalysed by beta-glucosidase: ACMX9P_05835.
Pyruvate <=> Phosphoenolpyruvate. ATP + Pyruvate <=> ADP + Phosphoenolpyruvate (R00200, EC 2.7.1.40). Catalysed by pyruvate kinase: pyk (ACMX9P_06715).
Pyruvate <=> Acetyl-CoA. Pyruvate + CoA + NAD+ <=> Acetyl-CoA + CO2 + NADH + H+ (R00209, EC 1.2.1.104). Catalysed by pyruvate dehydrogenase E1 component: aceE (ACMX9P_07445); dihydrolipoyl dehydrogenase: lpdA; pyruvate dehydrogenase E2 component (dihydrolipoyllysine-residue acetyltransferase): sucB (ACMX9P_07200).
all-trans-Neurosporene <=> beta-Zeacarotene (R04801, EC 5.5.1.19). Catalysed by lycopene beta-cyclase: ACMX9P_05585.
Dimethylallyl diphosphate <=> tRNA containing 6-isopentenyladenosine. Dimethylallyl diphosphate + tRNA adenine <=> Diphosphate + tRNA containing 6-isopentenyladenosine (R01122, EC 2.5.1.75). Catalysed by tRNA dimethylallyltransferase: miaA (ACMX9P_04885).
2-Oxoglutarate <=> Succinyl-CoA. 2-Oxoglutarate + CoA + NAD+ <=> Succinyl-CoA + CO2 + NADH + H+ (R08549, EC 1.2.1.105). Catalysed by dihydrolipoyl dehydrogenase: lpdA.
L-Glutamate <=> 2-Oxoglutarate. 2 L-Glutamate + NADP+ <=> L-Glutamine + 2-Oxoglutarate + NADPH + H+ (R00114, EC 1.4.1.13). Catalysed by glutamate synthase (NADPH) large chain: gltB (ACMX9P_10250).
L-Glutamate <=> L-Glutamyl 5-phosphate. ATP + L-Glutamate <=> ADP + L-Glutamyl 5-phosphate (R00239, EC 2.7.2.11). Catalysed by glutamate 5-kinase: proB (ACMX9P_07860).
N-Acetyl-L-glutamate <=> N-Acetyl-L-glutamate 5-phosphate. ATP + N-Acetyl-L-glutamate <=> ADP + N-Acetyl-L-glutamate 5-phosphate (R02649, EC 2.7.2.8). Catalysed by acetylglutamate kinase: argB (ACMX9P_06210).
Uroporphyrinogen I <=> Coproporphyrinogen I. Uroporphyrinogen I <=> Coproporphyrinogen I + 4 CO2 (R04972, EC 4.1.1.37). Catalysed by uroporphyrinogen decarboxylase: hemE.
Coproporphyrinogen III <=> Coproporphyrin III. Coproporphyrinogen III + 3 Oxygen <=> Coproporphyrin III + 3 Hydrogen peroxide (R04178, EC 1.3.3.15). Catalysed by protoporphyrinogen/coproporphyrinogen III oxidase: hemG.
3-Phospho-D-glycerate <=> 3-Phospho-D-glyceroyl phosphate. ATP + 3-Phospho-D-glycerate <=> ADP + 3-Phospho-D-glyceroyl phosphate (R01512, EC 2.7.2.3). Catalysed by phosphoglycerate kinase: ACMX9P_05475.
3-Phospho-D-glycerate <=> 3-Phosphonooxypyruvate. 3-Phospho-D-glycerate + NAD+ <=> 3-Phosphonooxypyruvate + NADH + H+ (R01513, EC 1.1.1.95). Catalysed by D-3-phosphoglycerate dehydrogenase / 2-oxoglutarate reductase: serA (ACMX9P_04110).
L-Serine <=> Pyruvate. L-Serine <=> Pyruvate + Ammonia (R00220, EC 4.3.1.19). Catalysed by threonine dehydratase: ilvA (ACMX9P_03990).
L-Serine <=> O-Phospho-L-serine. O-Phospho-L-serine + H2O <=> L-Serine + Orthophosphate (R00582, EC 3.1.3.3). Catalysed by phosphoserine phosphatase: serB (ACMX9P_08215).
O-Phospho-L-serine <=> 3-Phosphonooxypyruvate. O-Phospho-L-serine + 2-Oxoglutarate <=> 3-Phosphonooxypyruvate + L-Glutamate (R04173, EC 2.6.1.52). Catalysed by phosphoserine aminotransferase: serC (ACMX9P_08510).
2-(2'-Methylthio)ethylmalic acid <=> 3-(2'-Methylthio)ethylmalic acid (R08620, EC 4.2.1.170). Catalysed by 3-isopropylmalate/(R)-2-methylmalate dehydratase large subunit: leuC.
L-Homocysteine <=> L-Methionine. 5-Methyltetrahydropteroyltri-L-glutamate + L-Homocysteine <=> Tetrahydropteroyltri-L-glutamate + L-Methionine (R04405, EC 2.1.1.14). Catalysed by 5-methyltetrahydropteroyltriglutamate--homocysteine methyltransferase: metE (ACMX9P_09440).
2-Phospho-D-glycerate <=> Phosphoenolpyruvate. 2-Phospho-D-glycerate <=> Phosphoenolpyruvate + H2O (R00658, EC 4.2.1.11). Catalysed by enolase 1/2/3: eno (ACMX9P_03135).
Ammonia <=> L-Glutamine. L-Glutamine + H2O <=> L-Glutamate + Ammonia (R00256, EC 3.5.1.2, 6.3.5.5). Catalysed by carbamoyl-phosphate synthase large subunit: carB; carbamoyl-phosphate synthase small subunit: carA; phosphoribosylformylglycinamidine synthase subunit PurQ / glutaminase: purQ (ACMX9P_08825).
L-Proline <=> (S)-1-Pyrroline-5-carboxylate. L-Proline + NAD+ <=> (S)-1-Pyrroline-5-carboxylate + NADH + H+ (R01248, EC 1.5.1.2). Catalysed by pyrroline-5-carboxylate reductase: proC (ACMX9P_00775).
L-Proline <=> (S)-1-Pyrroline-5-carboxylate. L-Proline + NADP+ <=> (S)-1-Pyrroline-5-carboxylate + NADPH + H+ (R01251, EC 1.5.1.2). Catalysed by pyrroline-5-carboxylate reductase: proC.
ATP + Glycerol <=> ADP + sn-Glycerol 3-phosphate (R00847, EC 2.7.1.30). Catalysed by glycerol kinase: glpK (ACMX9P_02165).
ADP <=> ATP. ATP + NDP <=> ADP + Nucleoside triphosphate (R00331, EC 2.7.4.6). Catalysed by nucleoside-diphosphate kinase: ndk (ACMX9P_07905).
N-Acetyl-L-glutamate 5-semialdehyde <=> N-Acetyl-L-glutamate 5-phosphate. N-Acetyl-L-glutamate 5-semialdehyde + Orthophosphate + NADP+ <=> N-Acetyl-L-glutamate 5-phosphate + NADPH + H+ (R03443, EC 1.2.1.38). Catalysed by N-acetyl-gamma-glutamyl-phosphate reductase: argC (ACMX9P_06220).
D-Fructose 6-phosphate <=> D-Fructose 1,6-bisphosphate. ATP + D-Fructose 6-phosphate <=> ADP + D-Fructose 1,6-bisphosphate (R00756, EC 2.7.1.11). Catalysed by ATP-dependent phosphofructokinase / diphosphate-dependent phosphofructokinase: ACMX9P_04020.
D-Fructose 1,6-bisphosphate <=> Glycerone phosphate + D-Glyceraldehyde 3-phosphate (R01068, EC 4.1.2.13). Catalysed by fructose-bisphosphate aldolase, class II: fbaA (ACMX9P_09520).
D-Glyceraldehyde 3-phosphate <=> Glycerone phosphate (R01015, EC 5.3.1.1). Catalysed by triosephosphate isomerase (TIM): tpiA (ACMX9P_05480).
D-Glyceraldehyde 3-phosphate + D-Fructose 6-phosphate <=> D-Erythrose 4-phosphate + D-Xylulose 5-phosphate. D-Fructose 6-phosphate + D-Glyceraldehyde 3-phosphate <=> D-Erythrose 4-phosphate + D-Xylulose 5-phosphate (R01067, EC 2.2.1.1). Catalysed by transketolase: tkt (ACMX9P_05515).
D-Glyceraldehyde 3-phosphate + Sedoheptulose 7-phosphate <=> D-Xylulose 5-phosphate + D-Ribose 5-phosphate. Sedoheptulose 7-phosphate + D-Glyceraldehyde 3-phosphate <=> D-Ribose 5-phosphate + D-Xylulose 5-phosphate (R01641, EC 2.2.1.1). Catalysed by transketolase: tkt.
D-Glyceraldehyde 3-phosphate + Sedoheptulose 7-phosphate <=> D-Erythrose 4-phosphate + D-Fructose 6-phosphate. Sedoheptulose 7-phosphate + D-Glyceraldehyde 3-phosphate <=> D-Erythrose 4-phosphate + D-Fructose 6-phosphate (R08575, EC 2.2.1.2). Catalysed by transaldolase: tal (ACMX9P_05510).
D-Fructose 6-phosphate <=> D-Fructose 1,6-bisphosphate. D-Fructose 1,6-bisphosphate + H2O <=> D-Fructose 6-phosphate + Orthophosphate (R00762, EC 3.1.3.11). Catalysed by fructose-1,6-bisphosphatase II: glpX (ACMX9P_03290).
D-Fructose 6-phosphate <=> D-Fructose 1,6-bisphosphate. Diphosphate + D-Fructose 6-phosphate <=> Orthophosphate + D-Fructose 1,6-bisphosphate (R00764, EC 2.7.1.90). Catalysed by ATP-dependent phosphofructokinase / diphosphate-dependent phosphofructokinase: ACMX9P_04020.
2-Oxoadipate <=> Glutaryl-CoA. 2-Oxoadipate + CoA + NAD+ <=> Glutaryl-CoA + CO2 + NADH + H+ (R01933, EC 1.2.1.-). Catalysed by dihydrolipoyl dehydrogenase: lpdA.
Indole <=> L-Tryptophan. L-Serine + Indole <=> L-Tryptophan + H2O (R00674, EC 4.2.1.20). Catalysed by tryptophan synthase alpha chain: trpA.
Isocitrate <=> Oxalosuccinate. Isocitrate + NADP+ <=> Oxalosuccinate + NADPH + H+ (R01899, EC 1.1.1.42). Catalysed by isocitrate dehydrogenase: ACMX9P_02055.
Oxalosuccinate <=> 2-Oxoglutarate. Oxalosuccinate <=> 2-Oxoglutarate + CO2 (R00268, EC 1.1.1.42). Catalysed by isocitrate dehydrogenase: ACMX9P_02055.
D-Glucose 1-phosphate <=> alpha-D-Glucose 6-phosphate (R00959, EC 5.4.2.2). Catalysed by phosphoglucomutase: pgm (ACMX9P_08280).
alpha-D-Glucose 6-phosphate <=> beta-D-Glucose 6-phosphate (R02739, EC 5.3.1.9). Catalysed by glucose-6-phosphate isomerase: pgi (ACMX9P_08375).
beta-D-Glucose 6-phosphate <=> D-Glucono-1,5-lactone 6-phosphate. beta-D-Glucose 6-phosphate + NADP+ <=> D-Glucono-1,5-lactone 6-phosphate + NADPH + H+ (R02736, EC 1.1.1.363, 1.1.1.49). Catalysed by glucose-6-phosphate 1-dehydrogenase: zwf (ACMX9P_05505).
D-Glucono-1,5-lactone 6-phosphate <=> 6-Phospho-D-gluconate. D-Glucono-1,5-lactone 6-phosphate + H2O <=> 6-Phospho-D-gluconate (R02035, EC 3.1.1.31). Catalysed by 6-phosphogluconolactonase: pgl (ACMX9P_05495).
6-Phospho-D-gluconate <=> D-Ribulose 5-phosphate. 6-Phospho-D-gluconate + NADP+ <=> D-Ribulose 5-phosphate + CO2 + NADPH + H+ (R01528, EC 1.1.1.44). Catalysed by 6-phosphogluconate dehydrogenase: gndA (ACMX9P_05880).
6-Phospho-D-gluconate <=> D-Ribulose 5-phosphate. 6-Phospho-D-gluconate + NAD+ <=> D-Ribulose 5-phosphate + CO2 + NADH + H+ (R10221, EC 1.1.1.343). Catalysed by 6-phosphogluconate dehydrogenase: gndA.
beta-D-Glucose 6-phosphate <=> D-Glucono-1,5-lactone 6-phosphate. beta-D-Glucose 6-phosphate + NAD+ <=> D-Glucono-1,5-lactone 6-phosphate + NADH + H+ (R10907, EC 1.1.1.363). Catalysed by glucose-6-phosphate 1-dehydrogenase: zwf.
alpha-D-Glucose 6-phosphate <=> beta-D-Fructose 6-phosphate (R02740, EC 5.3.1.9). Catalysed by glucose-6-phosphate isomerase: pgi.
alpha-D-Glucose 6-phosphate <=> D-Fructose 6-phosphate (R13199, EC 5.3.1.9). Catalysed by glucose-6-phosphate isomerase: pgi.
D-Glucose 1-phosphate <=> D-Glucose 6-phosphate (R08639, EC 5.4.2.2). Catalysed by phosphoglucomutase: pgm.
D-Glucose 6-phosphate <=> D-Fructose 6-phosphate (R00771, EC 5.3.1.9). Catalysed by glucose-6-phosphate isomerase: pgi.
Starch <=> D-Glucose 1-phosphate. Starch + Orthophosphate <=> Amylose + D-Glucose 1-phosphate (R02111, EC 2.4.1.1). Catalysed by glycogen phosphorylase: malP (ACMX9P_04240).
L-Homoserine <=> O-Succinyl-L-homoserine. Succinyl-CoA + L-Homoserine <=> CoA + O-Succinyl-L-homoserine (R01777, EC 2.3.1.46). Catalysed by homoserine O-acetyltransferase/O-succinyltransferase: metX (ACMX9P_02045).
L-Threonine <=> 2-Oxobutanoate. L-Threonine <=> 2-Oxobutanoate + Ammonia (R00996, EC 4.3.1.19). Catalysed by threonine dehydratase: ilvA.
Aminofructose 6-phosphate <=> Iminoerythrose 4-phosphate. Aminofructose 6-phosphate + D-Ribose 5-phosphate <=> Iminoerythrose 4-phosphate + Sedoheptulose 7-phosphate (R06590, EC 2.2.1.1). Catalysed by transketolase: tkt.
IMP <=> 1-(5'-Phosphoribosyl)-5-formamido-4-imidazolecarboxamide. IMP + H2O <=> 1-(5'-Phosphoribosyl)-5-formamido-4-imidazolecarboxamide (R01127, EC 3.5.4.10). Catalysed by phosphoribosylaminoimidazolecarboxamide formyltransferase / IMP cyclohydrolase: purH (ACMX9P_02775).
Xanthosine 5'-phosphate <=> Xanthine. Xanthosine 5'-phosphate + Diphosphate <=> Xanthine + 5-Phospho-alpha-D-ribose 1-diphosphate (R02142, EC 2.4.2.8). Catalysed by hypoxanthine phosphoribosyltransferase: hpt (ACMX9P_09220).
Sulfate <=> Adenylyl sulfate. ATP + Sulfate <=> Diphosphate + Adenylyl sulfate (R00529, EC 2.7.7.4). Catalysed by sulfate adenylyltransferase subunit 1: ACMX9P_09375; sulfate adenylyltransferase subunit 2: cysD (ACMX9P_09380).
L-Asparagine <=> L-Aspartate. ATP + L-Aspartate + L-Glutamine + H2O <=> AMP + Diphosphate + L-Asparagine + L-Glutamate (R00578, EC 6.3.5.4). Catalysed by asparagine synthase (glutamine-hydrolysing): asnB (ACMX9P_07160).
5-Phosphoribosylamine <=> 5-Phospho-alpha-D-ribose 1-diphosphate. 5-Phosphoribosylamine + Diphosphate + L-Glutamate <=> L-Glutamine + 5-Phospho-alpha-D-ribose 1-diphosphate + H2O (R01072, EC 2.4.2.14). Catalysed by amidophosphoribosyltransferase: purF (ACMX9P_08805).
beta-D-Glucose <=> beta-D-Glucose 6-phosphate. Polyphosphate + beta-D-Glucose <=> Polyphosphate + beta-D-Glucose 6-phosphate (R02187, EC 2.7.1.63). Catalysed by polyphosphate glucokinase: ppgK (ACMX9P_05005).
alpha-D-Glucose <=> alpha-D-Glucose 6-phosphate. Polyphosphate + alpha-D-Glucose <=> Polyphosphate + alpha-D-Glucose 6-phosphate (R02189, EC 2.7.1.63). Catalysed by polyphosphate glucokinase: ppgK.
Prunasin <=> Mandelonitrile. Prunasin + H2O <=> Mandelonitrile + D-Glucose (R02558, EC 3.2.1.21). Catalysed by beta-glucosidase: ACMX9P_05835.
Prunasin <=> Amygdalin. Prunasin + D-Glucose <=> Amygdalin + H2O (R02985, EC 3.2.1.21). Catalysed by beta-glucosidase: ACMX9P_05835.
5'-Phosphoribosylglycinamide <=> 5'-Phosphoribosyl-N-formylglycinamide. 10-Formyltetrahydrofolate + 5'-Phosphoribosylglycinamide <=> Tetrahydrofolate + 5'-Phosphoribosyl-N-formylglycinamide (R04325, EC 2.1.2.2). Catalysed by phosphoribosylglycinamide formyltransferase 1: purN (ACMX9P_02770).
5'-Phosphoribosyl-N-formylglycinamide <=> 2-(Formamido)-N1-(5'-phosphoribosyl)acetamidine. ATP + 5'-Phosphoribosyl-N-formylglycinamide + L-Glutamine + H2O <=> ADP + Orthophosphate + 2-(Formamido)-N1-(5'-phosphoribosyl)acetamidine + L-Glutamate (R04463, EC 6.3.5.3). Catalysed by phosphoribosylformylglycinamidine synthase subunit PurS: purS (ACMX9P_08830); phosphoribosylformylglycinamidine synthase subunit PurQ / glutaminase: purQ; phosphoribosylformylglycinamidine synthase subunit PurL: purL (ACMX9P_08820).
2-(Formamido)-N1-(5'-phosphoribosyl)acetamidine <=> Aminoimidazole ribotide. ATP + 2-(Formamido)-N1-(5'-phosphoribosyl)acetamidine <=> ADP + Orthophosphate + Aminoimidazole ribotide (R04208, EC 6.3.3.1). Catalysed by phosphoribosylformylglycinamidine cyclo-ligase: purM (ACMX9P_08800).
1-(5'-Phosphoribosyl)-5-amino-4-(N-succinocarboxamide)-imidazole <=> 1-(5'-Phosphoribosyl)-5-amino-4-imidazolecarboxamide. 1-(5'-Phosphoribosyl)-5-amino-4-(N-succinocarboxamide)-imidazole <=> Fumarate + 1-(5'-Phosphoribosyl)-5-amino-4-imidazolecarboxamide (R04559, EC 4.3.2.2). Catalysed by adenylosuccinate lyase: purB (ACMX9P_08850).
1-(5'-Phosphoribosyl)-5-amino-4-imidazolecarboxamide <=> 1-(5'-Phosphoribosyl)-5-formamido-4-imidazolecarboxamide. 10-Formyltetrahydrofolate + 1-(5'-Phosphoribosyl)-5-amino-4-imidazolecarboxamide <=> Tetrahydrofolate + 1-(5'-Phosphoribosyl)-5-formamido-4-imidazolecarboxamide (R04560, EC 2.1.2.3). Catalysed by phosphoribosylaminoimidazolecarboxamide formyltransferase / IMP cyclohydrolase: purH.
alpha,alpha'-Trehalose 6-phosphate <=> alpha,alpha-Trehalose. alpha,alpha'-Trehalose 6-phosphate + H2O <=> alpha,alpha-Trehalose + Orthophosphate (R02778, EC 3.1.3.12). Catalysed by trehalose 6-phosphate phosphatase: otsB (ACMX9P_08950).
Enzyme N6-(dihydrolipoyl)lysine + NAD+ <=> Enzyme N6-(lipoyl)lysine + NADH + H+ (R07618, EC 1.8.1.4). Catalysed by dihydrolipoyl dehydrogenase: lpdA.

## Other genes on the map
pks13 (ACMX9P_09945): polyketide synthase 13 [K12437]

## Modules complete in this genome
Valine/isoleucine biosynthesis, pyruvate => valine / 2-oxobutanoate => isoleucine (M00019)
Cysteine biosynthesis, serine => cysteine (M00021)
Glyoxylate cycle (M00012)
Leucine biosynthesis, 2-oxoisovalerate => 2-oxoisocaproate (M00432)
dTDP-L-Rha biosynthesis, Glc-1P => dTDP-L-Rha (M00793)
